# De Novo Triacylglycerol Biosynthesis TG(22:0/18:2(9Z,12Z)/20:3(5Z,8Z,11Z)) (SMP0019815, PW020690)

Organism: Homo sapiens
Category: Metabolic

## Reactions and transport
1. NADH + Dihydroxyacetone phosphate + Hydrogen Ion => NAD + Glycerol 3-phosphate; catalyst: Glycerol-3-phosphate dehydrogenase [NAD(+)], cytoplasmic (GPD1)
2. Docosanoyl-CoA + Glycerol 3-phosphate => Coenzyme A + LPA(22:0/0:0); catalyst: Glycerol-3-phosphate acyltransferase 1, mitochondrial (GPAM)
3. Linoleoyl-CoA + LPA(22:0/0:0) => Coenzyme A + PA(22:0/18:2(9Z,12Z)); catalyst: 1-acyl-sn-glycerol-3-phosphate acyltransferase alpha (AGPAT1)
4. PA(22:0/18:2(9Z,12Z)) + Water => Phosphate + DG(22:0/18:2(9Z,12Z)/0:0); catalyst: Phosphatidate phosphatase LPIN1 (LPIN1)
5. Meadoyl-CoA + DG(22:0/18:2(9Z,12Z)/0:0) => Coenzyme A + TG(22:0/18:2(9Z,12Z)/20:3(5Z,8Z,11Z)); catalyst: Diacylglycerol O-acyltransferase 1 (DGAT1)

## Linked pathways
Glycolysis via Dihydroxyacetone phosphate

## Proteins
Glycerol-3-phosphate acyltransferase 1, mitochondrial (GPAM, Q9HCL2); Glycerol-3-phosphate dehydrogenase [NAD(+)], cytoplasmic (GPD1, P21695); 1-acyl-sn-glycerol-3-phosphate acyltransferase alpha (AGPAT1, Q99943); Diacylglycerol O-acyltransferase 1 (DGAT1, O75907); Phosphatidate phosphatase LPIN1 (LPIN1, Q14693)

## Metabolites
Coenzyme A; DG(22:0/18:2(9Z,12Z)/0:0); Dihydroxyacetone phosphate; Docosanoyl-CoA; Glycerol 3-phosphate; Hydrogen Ion; LPA(22:0/0:0); Linoleoyl-CoA; Meadoyl-CoA; NAD; NADH; PA(22:0/18:2(9Z,12Z)); Phosphate; TG(22:0/18:2(9Z,12Z)/20:3(5Z,8Z,11Z)); Water

## Summary
A triglyceride (TG, triacylglycerol, TAG, or triacylglyceride) is an ester derived from glycerol and three fatty acids. Triglycerides are the main constituents of body fat in humans and other animals, as well as vegetable fat. They are also present in the blood to enable the bidirectional transference of adipose fat and blood glucose from the liver, and are a major component of human skin oils. (Wikipedia) De novo biosynthesis of triglycerides is also known as the phosphatidic acid pathway, and it is mainly associated with the liver and adipose tissue. All membrane-localized enzymes are coloured dark green in the image. First, dihydroxyacetone phosphate (or glycerone phosphate) from glycolysis is used by the cytosolic enzyme glycerol-3-phosphate dehydrogenase [NAD(+)] to synthesize sn-glycerol 3-phosphate. Second, the mitochondrial outer membrane enzyme glycerol-3-phosphate acyltransferase esterifies an acyl-group to the sn-1 position of sn-glycerol 3-phosphate to form 1-acyl-sn-glycerol 3-phosphate (lysophosphatidic acid or LPA). The next three steps are localized to the endoplasmic reticulum membrane. The enzyme 1-acyl-sn-glycerol-3-phosphate acyltransferase converts LPA into phosphatidic acid (1,2-diacyl-sn-glycerol 3-phosphate) by esterifying an acyl-group to the sn-2 position of the glycerol backbone. Next, magnesium-dependent phosphatidate phosphatase catalyzes the conversion of phosphatidic acid into diacylglycerol. Last, the enzyme diacylglycerol O-acyltransferase synthesizes triacylglycerol from diacylglycerol and a fatty acyl-CoA.

## References
PMID 18238778, PMID 21873652, PMID 16214399, PMID 8944226, PMID 24549054, PMID 7772607, PMID 14702039, PMID 17974005